GCA_000024265.1 (dienerlab/2026_strain_course): FOLATE-SYN-GS1
Organism: an organism or community that the file does not name
14 reactions and 5 genes.

reaction | equation | compartment | EC | gene rule | PMID
GTP 7,8-8,9-dihydrolase | H2O + GTP -> 2 H+ + Formate + 7,8-Dihydroneopterin 3'-triphosphate | cytosol | 3.5.4.16 | CP001726_1_123 | -
formamidopyrimidine nucleoside triphosphate amidohydrolase | H2O + Formamidopyrimidine nucleoside triphosphate <-> H+ + Formate + 2,5-Diaminopyrimidine nucleoside triphosphate | cytosol | 3.5.4.16 | CP001726_1_123 | -
2,5-Diaminopyrimidine nucleoside triphosphate mutase | 2,5-Diaminopyrimidine nucleoside triphosphate <-> 2,5-Diamino-6-(5'-triphosphoryl-3',4'-trihydroxy-2'-oxopentyl)- amino-4-oxopyrimidine | cytosol | 3.5.4.16 | CP001726_1_123 | -
2-Amino-4-hydroxy-6-(erythro-1,2,3-trihydroxypropyl) dihydropteridine triphosphate hydrolase | 2,5-Diamino-6-(5'-triphosphoryl-3',4'-trihydroxy-2'-oxopentyl)- amino-4-oxopyrimidine -> H2O + 7,8-Dihydroneopterin 3'-triphosphate | cytosol | 3.5.4.16 | CP001726_1_123 | -
2-Amino-4-hydroxy-6-(erythro-1,2,3-trihydroxypropyl) dihydropteridine triphosphate phosphohydrolase (alkaline optimum) | 3 H2O + 7,8-Dihydroneopterin 3'-triphosphate -> 3 Phosphate + 2 H+ + Dihydroneopterin | cytosol | 3.1.3.2, 3.1.3.1 | CP001726_1_1088 | -
GTP 8,9-hydrolase | H2O + GTP -> H+ + Formamidopyrimidine nucleoside triphosphate | cytosol | 3.5.4.16 | CP001726_1_123 | -
Glycerone phosphate phosphohydrolase (alkaline optimum) | H2O + Glycerone-phosphate -> Phosphate + Glycerone | cytosol | 3.1.3.2, 3.1.3.1 | CP001726_1_1088 | -
10-Formyltetrahydrofolate:L-glutamate ligase (ADP-forming) | ATP + L-Glutamate + 10-Formyltetrahydrofolate -> Phosphate + H+ + ADP + 10-Formyl-THF-L-glutamate | cytosol | 6.3.2.12 | CP001726_1_2776 | -
thiamin monophosphate phosphohydrolase | H2O + Thiamine phosphate -> Phosphate + Thiamin | cytosol | 3.1.3.2, 3.1.3.1 | CP001726_1_1088 or CP001726_1_3050 | -
4-Nitrophenyl phosphate phosphohydrolase | H2O + 4-Nitrophenyl phosphate -> Phosphate + PNP | cytosol | 3.1.3.2, 3.1.3.1 | CP001726_1_1088 | -
2-amino-4-hydroxy-6-hydroxymethyl-7,8-dihydropteridine:4-aminobenzoate 2-amino-4-hydroxydihydropteridine-6-methenyltransferase | ABEE + 6-hydroxymethyl dihydropterin -> H2O + Dihydropteroate | cytosol | 2.5.1.15 | CP001726_1_2890 | -
7,8-dihydropteroate:L-glutamate ligase (ADP-forming) | ATP + L-Glutamate + Dihydropteroate -> Phosphate + H+ + ADP + Dihydrofolate | cytosol | 6.3.2.12 | CP001726_1_2776 | -
2-amino-4-hydroxy-6-hydroxymethyl-7,8-dihydropteridine-diphosphate:4-aminobenzoate 2-amino-4-hydroxydihydropteridine-6-methenyltransferase | ABEE + 2-Amino-4-hydroxy-6-hydroxymethyl-7-8-dihydropteridinediphosphate -> PPi + H+ + Dihydropteroate | cytosol | 2.5.1.15 | CP001726_1_2890 | -
alkaline phosphatase | H2O + ethylphosphate -> Phosphate + Ethanol | cytosol | 3.1.3.2, 3.1.3.1 | CP001726_1_1088 | -

Genes: CP001726_1_123, CP001726_1_1088, CP001726_1_2776, CP001726_1_3050, CP001726_1_2890